One subsystem of AGORA2 Clostridioides difficile M68, a genome-scale metabolic model of Clostridioides difficile M68, version 2.01: 29 reactions and 20 genes.

reaction | equation | compartment | EC | gene rule | PMID
Cobinamide adenyltransferase | ATP + Cobinamide + H+ <-> Adenosyl cobinamide + triphosphate(5-) | cytosol | 2.5.1.17 | - | -
Adenosyl cobinamide kinase (GTP) | Adenosyl cobinamide + GTP -> Adenosyl cobinamide phosphate + GDP + H+ | cytosol | 2.7.1.156 | - | -
Adenosyl cobinamide phosphate guanyltransferase | Adenosyl cobinamide phosphate + GTP + H+ -> Adenosine-GDP-cobinamide + Diphosphate | cytosol | 2.7.1.156 | 699037.5.3639_35.peg | -
Adenosylcobalamin 5-phosphate synthase | Adenosine-GDP-cobinamide + N1-(alpha-D-ribosyl)-5,6-dimethylbenzimidazole -> Adenosylcobalamin + GMP + H+ | cytosol | 3.1.3.73 | 699037.5.3638_37.peg | -
precorrin-3B C17-methyltransferase | S-Adenosyl-L-methionine + cobalt-precorrin 3 -> S-Adenosyl-L-homocysteine + cobalt-precorrin 4 | cytosol | 2.1.1.131 | 699037.5.3625_9.peg or 699037.5.3626_9.peg | -
S adenosyl L methionine precorrin 1 C methyltransferase | S-Adenosyl-L-methionine + Precorrin 1 <-> S-Adenosyl-L-homocysteine + dihydrosirohydrochlorin | cytosol | - | CDM68_RS17680 | -
S adenosyl L methionine uroporphyrinogen III C methyltransferase | S-Adenosyl-L-methionine + Uroporphyrinogen III <-> S-Adenosyl-L-homocysteine + H+ + Precorrin 1 | cytosol | - | CDM68_RS17680 | -
precorrin-2 C20-methyltransferase | S-Adenosyl-L-methionine + dihydrosirohydrochlorin -> S-Adenosyl-L-homocysteine + H+ + Precorrin 3 A | cytosol | 2.1.1.130 | 699037.5.3623_3.peg | -
sirohydrochlorin dehydrogenase (NAD) | dihydrosirohydrochlorin + NAD+ -> H+ + NADH + sirohydrochlorin | cytosol | 1.3.1.76, 2.1.1.107 | 699037.5.3619_1.peg or 699037.5.3621_2.peg | -
sirohydrochlorin cobaltochelatase, irreversible | Co2+ + sirohydrochlorin -> cobalt-precorrin 2 + H+ | cytosol | 4.99.1.3 | 699037.5.3623_3.peg | -
sirohydrochlorin ferrochelatase | Fe2+ + sirohydrochlorin -> 3 H+ + Siroheme | cytosol | 2.1.1.107, 1.3.1.76, 4.99.1.4 | - | -
Precorrin-5 C1-methyltransferase, step 2 | S-Adenosyl-L-methionine + Cobalt-precorrin-5b -> S-Adenosyl-L-homocysteine + cobalt-precorrin 6 | cytosol | - | 699037.5.3630_13.peg | -
precorrin-6A reductase | cobalt-precorrin 6 + H+ + NADPH -> cobalt-dihydro-precorrin 6 + NADP+ | cytosol | 1.3.1.54 | 699037.5.3624_15.peg | -
precorrin-6Y C5,15-methyltransferase (decarboxylating) | 2 S-Adenosyl-L-methionine + cobalt-dihydro-precorrin 6 -> 2 S-Adenosyl-L-homocysteine + CO2 + cobalt-precorrin 8 + H+ | cytosol | 2.1.1.132 | 699037.5.3629_21.peg | -
precorrin-8X methylmutase | cobalt-precorrin 8 <-> Cobyrinate | cytosol | 5.4.1.2 | 699037.5.3631_24.peg | -
Cob(II)yrinate a,c-diamide synthase (glutamine-hydrolysing) | 2 ATP + Cobyrinate + 2 L-glutamine + H2O -> 2 ADP + Cob(II)yrinate a,c diamide + 2 L-glutamate + H+ + Diphosphate | cytosol | 6.3.1.- | 699037.5.3635_27.peg | -
Oxygen Independent coproporphyrinogen-III oxidase | 2 S-Adenosyl-L-methionine + Coproporphyrinogen III -> 2 CO2 + 2 5-Deoxyadenosine + 2 L-methionine + Protoporphyrinogen IX | cytosol | 1.3.99.22 | - | -
protoporphyrinogen oxidase (anaerobic) | 3 Fumarate + Protoporphyrinogen IX -> Protoporphyrin + 3 Succinate | cytosol | 1.3.3.4 | - | -
cob(I)yrinic acid a,c-diamide adenosyltransferase | ATP + Cob(I)yrinate a,c diamide + H+ -> Adenosyl cobyrinate diamide + triphosphate(5-) | cytosol | 2.5.1.17 | 699037.5.2040_31.peg | -
adenosylcobyric acid synthase (glutamine-hydrolysing) | Adenosyl cobyrinate diamide + 4 ATP + 4 L-glutamine + 4 H2O -> adenosyl-cobyric acid + 4 ADP + 4 L-glutamate + 4 H+ + 4 phosphate | cytosol | 6.3.5.10 | 699037.5.3636.peg | -
adenosylcobinamide-phosphate synthase | adenosyl-cobyric acid + D-1-Aminopropan-2-ol O-phosphate + ATP -> Adenosyl cobinamide phosphate + ADP + H+ + phosphate | cytosol | 6.3.1.10 | 699037.5.3634_33.peg | -
precorrin-3B C17-methyltransferase | S-Adenosyl-L-methionine + Precorrin 3B -> S-Adenosyl-L-homocysteine + 3 H+ + Precorrin 4 | cytosol | 2.1.1.131 | 699037.5.3625_9.peg or 699037.5.3626_9.peg | -
precorrin-4 C11-methyltransferase | S-Adenosyl-L-methionine + Precorrin 4 -> S-Adenosyl-L-homocysteine + H+ + Precorrin 5 | cytosol | 2.1.1.133 | 699037.5.3627.peg | -
precorrin-6A reductase | H+ + NADPH + Precorrin 6A -> NADP+ + Precorrin 6B | cytosol | 1.3.1.54 | 699037.5.3624_15.peg | -
precorrin-6Y C5,15-methyltransferase (decarboxylating) | 2 S-Adenosyl-L-methionine + Precorrin 6B -> 2 S-Adenosyl-L-homocysteine + CO2 + 2 H+ + Precorrin 8 | cytosol | 2.1.1.132 | 699037.5.3628.peg | -
precorrin-8X methylmutase | H+ + Precorrin 8 -> Hydrogenobyrinate | cytosol | 5.4.1.2 | 699037.5.3631_24.peg | -
Hydrogenobyrinate  <=> Hydrogenobyrinate a,c diamide | 2 ATP + 2 L-glutamine + H2O + Hydrogenobyrinate -> 2 ADP + 2 L-glutamate + H+ + Hydrogenobyrinate a,c diamide + Diphosphate | cytosol | 6.3.5.9, 6.3.5.11 | 699037.5.3635_27.peg | -
alpha-ribazole 5-phosphate phosphatase | N1-(5-Phospho-alpha-D-ribosyl)-5,6-dimethylbenzimidazole + H2O -> phosphate + N1-(alpha-D-ribosyl)-5,6-dimethylbenzimidazole | cytosol | 3.1.3.- | CDM68_RS17760 | -
threonine-phosphate decarboxylase | H+ + L-Threonine O-3-phosphate -> D-1-Aminopropan-2-ol O-phosphate + CO2 | cytosol | 4.1.1.81 | 699037.5.3633.peg | -

Genes: 699037.5.3639_35.peg, 699037.5.3634_33.peg, 699037.5.3636.peg, 699037.5.3638_37.peg, 699037.5.3625_9.peg, 699037.5.3626_9.peg, 699037.5.3630_13.peg, 699037.5.3629_21.peg, 699037.5.3624_15.peg, 699037.5.3631_24.peg, 699037.5.2040_31.peg, 699037.5.3635_27.peg, CDM68_RS17680, 699037.5.3627.peg, 699037.5.3623_3.peg, 699037.5.3628.peg, CDM68_RS17760, 699037.5.3619_1.peg, 699037.5.3621_2.peg, 699037.5.3633.peg

Subsystem: Vitamin B12 metabolism